One subsystem of SRR9206047.asm1 (Gibbons-Lab/2021_microbiome_course_data), a genome-scale metabolic model of an organism or community that the file does not name: 19 reactions and 25 genes.
The model file names no subsystems; reactions are grouped by the subsystem or pathway that their identifiers have in BiGG, VMH, KEGG or MetaCyc, so a group may be only a fragment of its pathway.

1. AADb
   Acetate + ATP ⇌ Acetyl-adenylate + Diphosphate  (cytosol)
   Genes: k141_130_9

2. AADa
   Acetyl-adenylate + CoA ⇌ Acetyl-CoA + AMP  (cytosol)
   Genes: k141_130_9

3. Acetaldehyde dehydrogenase (acetylating), EC 1.2.1.10
   Acetaldehyde + CoA + NAD+ ⇌ Acetyl-CoA + H+ + NADH  (cytosol)
   Genes: k141_130_22

4. Phosphotransacetylase, EC 2.3.1.8
   Acetyl-CoA + Phosphate ⇌ Acetyl phosphate + CoA  (cytosol)
   Genes: k141_126_187 or k141_176_8

5. Acetate kinase, EC 2.7.2.1, 2.7.2.15
   Acetate + ATP ⇌ Acetyl phosphate + ADP  (cytosol)
   Genes: k141_126_188 or k141_136_104

6. Succinyl-CoA:acetate CoA transferase, EC 2.8.3.18
   Acetate + Succinyl-CoA ⇌ Acetyl-CoA + Succinate  (cytosol)
   Genes: k141_123_79

7. 2-alpha-Hydroxyethylthiamine diphosphate lipoamide
   Hydroxy ethyl Thiamin diphosphate + Lipoamide ⇌ S-Acetyldihydrolipoamide + Thiamine diphosphate  (cytosol)
   Genes: k141_33_30

8. Acetyl-CoA synthetase, EC 6.2.1.1
   Acetate + ATP + CoA → Acetyl-CoA + AMP + Diphosphate  (cytosol)
   Genes: k141_130_9

9. Aldose reductase (acetol)
   Acetol cytosol + H+ + NADPH → (S)-Propane-1,2-diol + NADP+  (cytosol)
   Genes: k141_68_128

10. D-Lactaldehyde NAD+ oxidoreductase (glutathione-formylating)
   Reduced glutathione + D-Lactaldehyde + NAD+ ⇌ H+ + (R)-S-Lactoylglutathione + NADH  (cytosol)

11. D-lactate dehydrogenase, EC 1.1.1.28
   D-Lactate + NAD+ ⇌ H+ + NADH + Pyruvate  (cytosol)
   Genes: k141_173_57 or k141_50_64

12. Pyruvate formate lyase, EC 2.3.1.54
   CoA + Pyruvate → Acetyl-CoA + Formate  (cytosol)
   Genes: k141_120_144 or k141_27_17 or (k141_120_144 and k141_120_145) or (k141_27_17 and k141_27_18)

13. Pyruvate flavodoxin oxidoreductase, EC 1.2.7.-, 1.2.7.1
   CoA + Flavodoxin (oxidized) - obsolete + H+ + Pyruvate → Acetyl-CoA + CO2 + Flavodoxin (reduced) - obsolete  (cytosol)
   Genes: (k141_16_31 and k141_172_9) or (k141_172_9 and k141_33_31)

14. Pyruvate oxidase
   H+ + O2 + Phosphate + Pyruvate → Acetyl phosphate + CO2 + Hydrogen peroxide  (cytosol)
   Genes: k141_28_42

15. Sodium transport out via ABC system, EC 3.6.3.15, 3.6.3.7
   ATP [cytosol] + H2O [cytosol] + Sodium [cytosol] → ADP [cytosol] + H+ [cytosol] + Sodium [extracellular space] + Phosphate [cytosol]
   Genes: k141_74_90 or (k141_11_34 and k141_11_35)

16. Oxaloacetate decarboxylase, EC 1.1.1.38, 1.1.1.40, 4.1.1.3
   H+ + Oxaloacetate → CO2 + Pyruvate  (cytosol)
   Genes: k141_139_30 or k141_176_8

17. Oxaloacetate decarboxylase sodium pump
   H+ [cytosol] + 2 Sodium [cytosol] + Oxaloacetate [cytosol] → CO2 [cytosol] + 2 Sodium [periplasm] + Pyruvate [cytosol]
   Genes: k141_139_30 and k141_91_24

18. Alcohol dehydrogenase  reverse rxn  acetaldehyde   ethanol, EC 1.1.1.1, 1.1.1.71
   Acetaldehyde + H+ + NADH ⇌ Ethanol + NAD+  (cytosol)
   Genes: k141_130_22 or k141_146_4

19. Alcohol dehydrogenase (ethanol), EC 1.1.1.1, 1.1.1.71
   Ethanol + NAD+ ⇌ Acetaldehyde + H+ + NADH  (cytosol)
   Genes: k141_130_22 or k141_146_4

Subsystem: Pyruvate metabolism